AGORA2 Citrobacter freundii GTC 09479: Exchange/demand reaction
Organism: Citrobacter freundii GTC 09479
244 reactions and 111 genes.

1. Demand for ATP, Cytosolic
   ATP + H2O -> ADP + H+ + phosphate  (cytosol)

2. DNA replication
   -> DNA replication  (cytosol)
   Genes: H262_RS00865 and H262_RS03460 and unknown gene and H262_RS17100 and unknown genes and H262_RS15430 and H262_RS09620 and (gyrB or H262_RS17090) and H262_RS05505 and H262_RS15935 and unknown gene and (H262_RS19745 or topA) and unknown genes and H262_RS02155 and H262_RS07665 and H262_RS17105 and (H262_RS12805 or gyrA) and unknown gene and H262_RS07615 and H262_RS02950 and (WP_003846264.1 or WP_003024697.1 or H262_RS07860)

3. Protein biosynthesis
   -> Protein biosynthesis  (cytosol)
   Genes: H262_RS12155 and H262_RS04735 and H262_RS07105 and H262_RS14260 and H262_RS12150 and H262_RS09465 and (H262_RS02095 or H262_RS12180) and H262_RS22470 and H262_RS22455 and H262_RS14655 and H262_RS12115 and H262_RS09695 and H262_RS16220 and H262_RS07855 and H262_RS12165 and H262_RS12160 and unknown gene and H262_RS12075 and H262_RS12090 and H262_RS05455 and H262_RS22450 and (H262_RS12240 or fmt) and H262_RS18705 and H262_RS12095 and H262_RS12170 and H262_RS13530 and H262_RS12195 and H262_RS14850 and H262_RS12135 and H262_RS16215 and H262_RS12185 and H262_RS04105 and (H262_RS22015 or H262_RS00235) and H262_RS09480 and unknown gene and H262_RS16575 and H262_RS12085 and H262_RS13890 and H262_RS00435 and H262_RS10425 and H262_RS22460 and (H262_RS02090 or H262_RS00870) and H262_RS17110 and H262_RS10435 and H262_RS13885 and H262_RS12105 and H262_RS08755 and unknown gene and H262_RS12145 and H262_RS17405 and H262_RS12125 and H262_RS12205 and H262_RS12130 and H262_RS12070 and H262_RS09600 and H262_RS02365 and H262_RS04565 and H262_RS12190 and H262_RS11780 and H262_RS12100 and H262_RS12140 and H262_RS14845 and H262_RS12080 and H262_RS11770 and H262_RS12120 and H262_RS21830 and unknown gene and H262_RS14540 and H262_RS18665 and H262_RS14650 and H262_RS11775 and H262_RS02960 and H262_RS22445 and H262_RS00430 and H262_RS12110 and H262_RS13875 and H262_RS16570

4. RNA transcription
   -> RNA transcription  (cytosol)
   Genes: (H262_RS17115 or rnpA) and H262_RS12200 and H262_RS11790 and H262_RS13195 and H262_RS11785 and H262_RS04395 and (rpoD or H262_RS07865) and unknown gene and H262_RS07775 and unknown genes and H262_RS09475 and (H262_RS14560 or nusA)

Boundary reactions, cytosol, leaves the system: 4-Hydroxy-benzyl alcohol; 5-deoxyribose; 5-Methylthio-D-ribose; S-Adenosyl-4-methylthio-2-oxobutanoate; Hydroquinone; Sodium; Biotin; 5-Deoxyadenosine; KDO(2)-lipid IV(A) with laurate; teichuronic acid (GlcA + GalNac, 45 repeating unit); [ThiS protein].

Boundary reactions, cytosol, both ways: 4,5-dihydroxy-2,3-pentanedione; Produced biomass; Sulfur; Thiocarboxy-[ThiS protein].

Boundary reactions, extracellular space, both ways: (S)-propane-1,2-diol; 2-Dehydro-3-deoxy-D-gluconate; 2-Demethylmenaquinone 8; L-dopa; 4-Aminobutanoate; 5-Aminosalicylic Acid (Mesalamine); 5-Fluorouracil; 7-Aminoclonazepam; chenodeoxycholate; L-cysteate(1-); Acetate; N-Acetyl-5-Aminosalicylic Acid; Acetoacetate; Acetaldehyde; N-acetyl-D-glucosamine; N-Acetylisoniazid; cis-Aconitate; Adenine; Adenosine; Adenosylcobalamin; 2-Oxoglutarate; D-alanine; L-alanine; L-alanyl-L-aspartate; L-alanyl-L-glutamine; L-alanyl-L-glutamate; L-alanylglycine; L-alanyl-L-histidine; L-alanyl-L-leucine; L-alanyl-L-threonine; 7-Amino Nitrozepam; L-arabinose; Arbutin; L-arginine; arsenite; arsenate; L-aspartate; (R)-3-hydroxybutyrate; Butyrate; butanesulfonate; benzoate; Benzamide; calcium(2+); Cob(I)alamin; Cob(II)alamin; Cadmium; cellobiose; L-cysteinylglycine; Chloramphenicol; Choline; Cholate; Citrate; Chloride; Carbon dioxide; Co2+; L-Carnitine; cytosine; crotonobetaine; Cu2+; Cytidine; Clonazepam; 2-deoxyadenosine; deoxycholic acid; Deoxycytidine; Gemcitabine; 2,2-Difluorodeoxyuridine; glycochenodeoxycholate; Deoxyguanosine; 5,6-Dihydro-5-fluorouracil; 2,3-dihydroxicinnamic acid; 3-(2,3-Dihydroxyphenyl)propanoate; Deoxyinosine; Dimethyl sulfide; Dimethyl sulfoxide; Dopamine; 2-deoxy-D-ribose; Deoxyuridine; Ethanolamine; ethanesulfonate; Ethanol; 5-Fluorocytosine; Fe2+; Fe3+; Ferrichrome; Formate; D-Fructose; L-Fucose 1-phosphate; L-fucose; Fumarate; D-Glucose 6-phosphate; D-Galactose; D-Galactarate; D-Galactonate; galactitol; D-Galacturonate; D-Glucosamine; gamma-butyrobetaine; glycolaldehyde; glycocholate; D-glucose; D-gluconate; D-glucarate(2-); D-glucuronate; L-glutamine; L-glutamate; Glycine; Glycyl-L-asparagine; Glycyl-L-aspartate; glycine betaine; Glycerol; Glycerol 3-phosphate; Gly-Cys; Glycyl-L-glutamine; Glycyl-L-glutamate; Glycylleucine; Glycyl-L-methionine; Glycylphenylalanine; Glycylproline; Glycyl-L-tyrosine; Guanosine; proton; Water; Hexadecanoate (n-C16:0); hexanesulfonate; Hg2+; L-histidine; Hypoxanthine; L-isoleucine; Indole; myo-inositol; Inosine; Isethionic acid; Isoniazid; potassium; D-lactate; L-lactate; Lactulose; Lactose; L-leucine; L-lysine; L-malate; Maltose; Maltohexaose; maltotriose; D-Mannose; D-Mannose 6-phosphate; mannotriose (beta-1,4); Melibiose; methanol; D-Methionine.

Boundary reactions, extracellular space, both ways: L-methionine; L-methionyl-L-alanine; L-methionine-R-sulfoxide; L-Methionine Sulfoxide; magnesium; Mn2+; D-Mannitol; 3-(n-Morpholino)Propanesulfonic Acid; Menaquinone 8; methanesulfonate; Sodium; Nitrosochloramphenicol; Ammonium; nickel; NMN; Nitrite; Nitrate; Nitrazepam, Benzalin, Neozepam; O2; octadecanoate (n-C18:0); Ornithine; oxalate(2-); Lead; p-Cresol; L-phenylalanine; Protoheme; hydrogenphosphate; Pimelate; (R)-Pantothenate; Propionate; Diphosphate; Phenylpropanoate; L-proline; Putrescine; Pyruvate; R406; R788 (Fostamatinib); D-ribose; L-Rhamnose; Salicin; D-glucitol; selenate; selenite; D-serine; L-serine; Siroheme; sulfate; Spermidine; L-Sorbose; Stachyose; Succinate; Sucrose; sulfoacetate; Taurine; taurocholate; taurochenodeoxycholate; Taurodeoxycholic acid; Thiamin; L-threonine; Thymidine; trimethylamine; Trimethylamine N-oxide; Trehalose; L-tryptophan; thiosulfate(2-); tetradecanoate (n-C14:0); L-tyrosine; uracil; Urea; Uridine; L-valine; Xanthine; xanthosine; aldehydo-D-xylose; Zinc.